Peptidoglycan biosynthesis in Gardnerella vaginalis
Subsystem of 2702.436 (emmamglass/bacterialvaginosis_interactions), a genome-scale metabolic model of Gardnerella vaginalis. It holds 8 reactions and 6 genes.
The model file names no subsystems; reactions are grouped by the subsystem or pathway that their identifiers have in BiGG, VMH, KEGG or MetaCyc, so a group may be only a fragment of its pathway.
The model names genes by KEGG entries, such as sgg:SGGBAA2069_c17470. These are probably homologs, not this organism's own genes.

1. Undecaprenyl-diphosphate phosphohydrolase (rxn03901_c), EC 3.6.1.27
   Bactoprenyl diphosphate + H2O => Phosphate + 2 H+ + Undecaprenylphosphate  (cytosol)
   Genes: sgg:SGGBAA2069_c17470

2. Udpmurac(Oyl-L-Ala-D-Gamma-Glu-L-Lys-D-Ala-D-Ala):Undecaprenyl-Phosphate Phospho-N-Acetylmuramoyl-Pentapeptide-Transferase (rxn03903_c), EC 2.7.8.13
   UDPMurAc(oyl-L-Ala-D-gamma-Glu-L-Lys-D-Ala-D-Ala) + Undecaprenylphosphate <=> MurAc(oyl-L-Ala-D-gamma-Glu-L-Lys-D-Ala-D-Ala)-diphospho- undecaprenol + UMP  (cytosol)
   Genes: gvh:HMPREF9231_1086

3. Udp-N-Acetylmuramoyl-L-Alanyl-Gamma-D-Glutamyl-Meso-2,6-Diaminopimeloyl-D-Alanyl-D-Alanine:Undecaprenyl-Phosphate Phospho-N-Acetylmuramoyl-Pentapeptide-Transferase (rxn03904_c), EC 2.7.8.13
   Undecaprenylphosphate + UDP-N-acetylmuramoyl-L-alanyl-D-glutamyl-6-carboxy-L-lysyl-D-alanyl- D-alanine <=> UMP + Undecaprenyl-diphospho-N-acetylmuramoyl-L-alanyl-D-glutamyl-meso-2-6-diaminopimeloyl-D-alanyl-D-alanine  (cytosol)
   Genes: gvh:HMPREF9231_1086

4. Udp-N-Acetyl-D-Glucosamine:Undecaprenyl-Diphospho-N-Acetylmuramoyl-L-Alanyl-Gamma-D-Glutamyl-Meso-2,6-Diaminopimeloyl-D-Alanyl-D-Alanine 4-Beta-N-Acetylglucosaminlytransferase (rxn03408_c), EC 2.4.1.227
   Undecaprenyl-diphospho-N-acetylmuramoyl-L-alanyl-D-glutamyl-meso-2-6-diaminopimeloyl-D-alanyl-D-alanine + UDP-N-acetylglucosamine <=> Undecaprenyl-diphospho-N-acetylmuramoyl--N-acetylglucosamine-L-ala-D-glu-meso-2-6-diaminopimeloyl-D-ala-D-ala + UDP  (cytosol)
   Genes: gvh:HMPREF9231_1083 or lxy:O159_16300

5. Udp-N-Acetyl-D-Glucosamine:N-Acetyl-Alpha-D-Muramyl(Oyl-L-Ala-Gamma-D-Glu-L-Lys-D-Ala-D-Ala)-Diphosphoundecaprenol 4-Beta-N-Acetylglucosaminlytransferase (rxn03933_c), EC 2.4.1.227
   MurAc(oyl-L-Ala-D-gamma-Glu-L-Lys-D-Ala-D-Ala)-diphospho- undecaprenol + UDP-N-acetylglucosamine <=> Undecaprenyl-diphospho-N-acetylmuramoyl-(N-acetylglucosamine)-L-alanyl-gamma-D-glutamyl-L-lysyl-D-alanyl-D-alanine + UDP  (cytosol)
   Genes: gvh:HMPREF9231_1083 or lxy:O159_16300

6. Udp-N-Acetylmuramoyl-L-Alanyl-D-Glutamyl-L-Lysine:Alanyl-D-Alanine Ligase (Adp-Forming) (rxn03140_c), EC 6.3.2.10
   UDP-N-acetylmuramoyl-L-alanyl-D-glutamyl-L-lysine + ATP + Ala-Ala <=> UDP-N-acetylmuramoyl-L-alanyl-D-glutamyl-L-lysyl-D-alanyl-D-alanine + ADP + Phosphate + H+  (cytosol)
   Genes: gvh:HMPREF9231_1087 or slac:SKTS_14590

7. UDP-N-acetylmuramoyl-L-alanyl-D-glutamate:L-lysine ligase (rxn02010_c), EC 6.3.2.7
   ATP + L-Lysine + UDP-N-acetylmuramoyl-L-alanyl-D-glutamate => UDP-N-acetylmuramoyl-L-alanyl-gamma-D-glutamyl-L-lysine + ADP + Phosphate + H+  (cytosol)

8. UDP-N-acetylmuramoyl-L-alanyl-D-glutamyl-L-lysine:alanyl-D-alanine (rxn03141_c), EC 6.3.2.10
   ATP + Ala-Ala + UDP-N-acetylmuramoyl-L-alanyl-gamma-D-glutamyl-L-lysine => UDPMurAc(oyl-L-Ala-D-gamma-Glu-L-Lys-D-Ala-D-Ala) + ADP + Phosphate + H+  (cytosol)